Pseudomonas_E_iridis_S13_bc10_testmultiplegenomes (TheMEMOLab/SalmonMicrobialGenomeAtlas_SMGA): ROS detoxification
Organism: an organism or community that the file does not name
3 reactions and 8 genes.

1. Superoxide Dismutase, EC 1.15.1.1
   2 proton + 2 superoxide → Hydrogen peroxide + O2  (cytosol)
   Genes: Pseudomonas_E_iridis_S13_bc10__testmultiplegenomes.RAST.CDS.3605 or Pseudomonas_E_iridis_S13_bc10__testmultiplegenomes.RAST.CDS.955 or Pseudomonas_E_iridis_S13_bc10__testmultiplegenomes.RAST.CDS.5807

2. hydrogen peroxide reductase (thioredoxin), EC 1.11.1.15, 1.11.1.16
   Hydrogen peroxide + Reduced thioredoxin → 2 Water + Oxidized thioredoxin  (cytosol)
   Genes: Pseudomonas_E_iridis_S13_bc10__testmultiplegenomes.RAST.CDS.3086

3. Hydrogen-Peroxide:Hydrogen-Peroxide Oxidoreductase Ec:1.11.1.6
   2 Hydrogen peroxide → 2 Water + O2  (cytosol)
   Genes: Pseudomonas_E_iridis_S13_bc10__testmultiplegenomes.RAST.CDS.2011 or (Pseudomonas_E_iridis_S13_bc10__testmultiplegenomes.RAST.CDS.5383 or Pseudomonas_E_iridis_S13_bc10__testmultiplegenomes.RAST.CDS.5205) or Pseudomonas_E_iridis_S13_bc10__testmultiplegenomes.RAST.CDS.4377

Genes: Pseudomonas_E_iridis_S13_bc10__testmultiplegenomes.RAST.CDS.3605, Pseudomonas_E_iridis_S13_bc10__testmultiplegenomes.RAST.CDS.955, Pseudomonas_E_iridis_S13_bc10__testmultiplegenomes.RAST.CDS.5807, Pseudomonas_E_iridis_S13_bc10__testmultiplegenomes.RAST.CDS.3086, Pseudomonas_E_iridis_S13_bc10__testmultiplegenomes.RAST.CDS.2011, Pseudomonas_E_iridis_S13_bc10__testmultiplegenomes.RAST.CDS.5383, Pseudomonas_E_iridis_S13_bc10__testmultiplegenomes.RAST.CDS.5205, Pseudomonas_E_iridis_S13_bc10__testmultiplegenomes.RAST.CDS.4377